KBase model GCF_000092245.1: Reactions with no subsystem (part 2 of 2)
Organism: Arcobacter nitrofigilis DSM 7299
214 reactions and 180 genes.

102. 6-methyl-octanoyl-ACP:malonyl-[acyl-carrier-protein] C-acyltransferase (decarboxylating), EC 2.3.1.0
   Malonyl-acyl-carrierprotein- + 6-methyl-octanoyl-ACP -> CO2 + ACP + 8-methyl-3-oxo-decanoyl-ACP  (cytosol)
   Genes: ARNIT_RS02485 and ARNIT_RS11595 and ARNIT_RS11525 and ARNIT_RS13830

103. 8-methyl-3-oxo-decanoyl-ACP:NADP+ oxidoreductase, EC 1.1.1.0
   NADPH + H+ + 8-methyl-3-oxo-decanoyl-ACP <-> NADP + 8-methyl-3-hydroxy-decanoyl-ACP  (cytosol)
   Genes: ARNIT_RS02640 and ARNIT_RS04275 and ARNIT_RS10595 and ARNIT_RS11565 and ARNIT_RS02495

104. 8-methyl-3-hydroxy-decanoyl-ACP hydro-lyase, EC 4.2.1.0
   8-methyl-3-hydroxy-decanoyl-ACP -> H2O + 8-methyl-trans-dec-2-enoyl-ACP  (cytosol)

105. 8-methyl-trans-dec-2-enoyl-ACP:NAD+ oxidoreductase (A-specific), EC 1.3.1.0
   NADH + H+ + 8-methyl-trans-dec-2-enoyl-ACP -> NAD + 8-methyl-decanoyl-ACP  (cytosol)
   Genes: ARNIT_RS02135

106. 8-methyl-decanoyl-ACP:malonyl-[acyl-carrier-protein] C-acyltransferase (decarboxylating), EC 2.3.1.0
   Malonyl-acyl-carrierprotein- + 8-methyl-decanoyl-ACP -> CO2 + ACP + 10-methyl-3-oxo-dodecanoyl-ACP  (cytosol)
   Genes: ARNIT_RS02485 and ARNIT_RS11595 and ARNIT_RS11525 and ARNIT_RS13830

107. 10-methyl-3-oxo-dodecanoyl-ACP:NADP+ oxidoreductase, EC 1.1.1.0
   NADPH + H+ + 10-methyl-3-oxo-dodecanoyl-ACP <-> NADP + 10-methyl-3-hydroxy-dodecanoyl-ACP  (cytosol)
   Genes: ARNIT_RS02640 and ARNIT_RS04275 and ARNIT_RS10595 and ARNIT_RS11565 and ARNIT_RS02495

108. 10-methyl-3-hydroxy-dodecanoyl-ACP hydro-lyase, EC 4.2.1.0
   10-methyl-3-hydroxy-dodecanoyl-ACP -> H2O + 10-methyl-trans-dodec-2-enoyl-ACP  (cytosol)

109. 10-methyl-trans-dodec-2-enoyl-ACP:NAD+ oxidoreductase (A-specific), EC 1.3.1.0
   NADH + H+ + 10-methyl-trans-dodec-2-enoyl-ACP -> NAD + 10-methyl-dodecanoyl-ACP  (cytosol)
   Genes: ARNIT_RS02135

110. 10-methyl-dodecanoyl-ACP:malonyl-[acyl-carrier-protein] C-acyltransferase (decarboxylating), EC 2.3.1.0
   Malonyl-acyl-carrierprotein- + 10-methyl-dodecanoyl-ACP -> CO2 + ACP + 12-methyl-3-oxo-tetra-decanoyl-ACP  (cytosol)
   Genes: ARNIT_RS02485 and ARNIT_RS11595 and ARNIT_RS11525 and ARNIT_RS13830

111. 12-methyl-3-oxo-tetra-decanoyl-ACP:NADP+ oxidoreductase, EC 1.1.1.0
   NADPH + H+ + 12-methyl-3-oxo-tetra-decanoyl-ACP <-> NADP + 12-methyl-3-hydroxy-tetra-decanoyl-ACP  (cytosol)
   Genes: ARNIT_RS02640 and ARNIT_RS04275 and ARNIT_RS10595 and ARNIT_RS11565 and ARNIT_RS02495

112. 12-methyl-3-hydroxy-tetra-decanoyl-ACP hydro-lyase, EC 4.2.1.0
   12-methyl-3-hydroxy-tetra-decanoyl-ACP -> H2O + 12-methyl-trans-tetra-dec-2-enoyl-ACP  (cytosol)

113. 12-methyl-trans-tetra-dec-2-enoyl-ACP:NAD+ oxidoreductase (A-specific), EC 1.3.1.0
   NADH + H+ + 12-methyl-trans-tetra-dec-2-enoyl-ACP -> NAD + 12-methyl-tetra-decanoyl-ACP  (cytosol)
   Genes: ARNIT_RS02135

114. 12-methyl-tetra-decanoyl-ACP:malonyl-[acyl-carrier-protein] C-acyltransferase (decarboxylating), EC 2.3.1.0
   Malonyl-acyl-carrierprotein- + 12-methyl-tetra-decanoyl-ACP -> CO2 + ACP + 14-methyl-3-oxo-hexa-decanoyl-ACP  (cytosol)
   Genes: ARNIT_RS02485 and ARNIT_RS11595 and ARNIT_RS11525 and ARNIT_RS13830

115. 14-methyl-3-oxo-hexa-decanoyl-ACP:NADP+ oxidoreductase, EC 1.1.1.0
   NADPH + H+ + 14-methyl-3-oxo-hexa-decanoyl-ACP <-> NADP + 14-methyl-3-hydroxy-hexa-decanoyl-ACP  (cytosol)
   Genes: ARNIT_RS02640 and ARNIT_RS04275 and ARNIT_RS10595 and ARNIT_RS11565 and ARNIT_RS02495

116. 14-methyl-3-hydroxy-hexa-decanoyl-ACP hydro-lyase, EC 4.2.1.0
   14-methyl-3-hydroxy-hexa-decanoyl-ACP -> H2O + 14-methyl-trans-hexa-dec-2-enoyl-ACP  (cytosol)

117. 14-methyl-trans-hexa-dec-2-enoyl-ACP:NAD+ oxidoreductase (A-specific), EC 1.3.1.0
   NADH + H+ + 14-methyl-trans-hexa-dec-2-enoyl-ACP -> NAD + 14-methyl-hexa-decanoyl-ACP  (cytosol)
   Genes: ARNIT_RS02135

118. anteisoheptadecanoyl-lipoteichoic acid synthesis (n=24), linked, N-acetylglucosamine substituted, EC 2.7.8.-
   24 UDP-N-acetylglucosamine + Anteisoheptadecanoyllipoteichoic acid (n=24), linked, unsubstituted <-> 24 UDP + Anteisoheptadecanoyllipoteichoic acid (n=24), linked, N-acetyl-D-glucosamine  (cytosol)
   Genes: ARNIT_RS12685

119. citrate hydroxymutase, EC 4.2.1.3
   Citrate <-> Isocitrate  (cytosol)
   Genes: ARNIT_RS09825 and ARNIT_RS06740

120. carbamate hydro-lyase, EC 4.2.1.104
   H2O + Cyanate -> Carbamate  (cytosol)
   Genes: ARNIT_RS02010

121. DNA replication
   -> DNA replication  (cytosol)
   Genes: ARNIT_RS00010 and ARNIT_RS13750 and ARNIT_RS15045 and ARNIT_RS15275 and ARNIT_RS07995 and ARNIT_RS14230 and ARNIT_RS14895 and ARNIT_RS00015 and ARNIT_RS06970 and ARNIT_RS00005 and ARNIT_RS11095 and ARNIT_RS11780

122. aminopeptidase, EC 3.4.13.18
   H2O + gly-asp-L <-> Glycine + L-Aspartate  (cytosol)
   Genes: ARNIT_RS05620 or (ARNIT_RS14120 and ARNIT_RS04740) or ARNIT_RS03740 or ARNIT_RS08055

123. Gly-Phe aminopeptidase, EC 3.4.11.2
   H2O + Gly-Phe <-> Glycine + L-Phenylalanine  (cytosol)
   Genes: ARNIT_RS05620 or (ARNIT_RS04740 and ARNIT_RS14120) or ARNIT_RS03740 or ARNIT_RS08055

124. aminopeptidase, EC 3.4.13.18
   H2O + L-alanylglycine <-> Glycine + L-Alanine  (cytosol)
   Genes: ARNIT_RS05620 or (ARNIT_RS14120 and ARNIT_RS04740) or ARNIT_RS03740 or ARNIT_RS08055

125. Gly-Try aminopeptidase, EC 3.4.11.2
   H2O + Gly-Tyr <-> Glycine + L-Tyrosine  (cytosol)
   Genes: ARNIT_RS05620 or (ARNIT_RS14120 and ARNIT_RS04740) or ARNIT_RS03740 or ARNIT_RS08055

126. aminopeptidase, EC 3.4.13.18
   H2O + Gly-Gln <-> Glycine + L-Glutamine  (cytosol)
   Genes: ARNIT_RS05620 or (ARNIT_RS04740 and ARNIT_RS14120) or ARNIT_RS03740 or ARNIT_RS08055

127. Gly-Cys aminopeptidase, EC 3.4.11.2
   H2O + Gly-Cys <-> Glycine + L-Cysteine  (cytosol)
   Genes: ARNIT_RS05620 or (ARNIT_RS04740 and ARNIT_RS14120) or ARNIT_RS03740 or ARNIT_RS08055

128. methionyl aminopeptidase
   H2O + gly-glu-L <-> L-Glutamate + Glycine  (cytosol)
   Genes: ARNIT_RS05620 or (ARNIT_RS04740 and ARNIT_RS14120) or ARNIT_RS03740 or ARNIT_RS08055

129. 10-Formyltetrahydrofolate:L-glutamate ligase (ADP-forming), EC 6.3.2.12, 6.3.2.17
   ATP + L-Glutamate + 10-Formyltetrahydrofolate -> ADP + Phosphate + H+ + 10-Formyl-THF-L-glutamate  (cytosol)
   Genes: ARNIT_RS03295

130. methionyl aminopeptidase
   H2O + ala-L-glu-L <-> L-Glutamate + L-Alanine  (cytosol)
   Genes: ARNIT_RS05620 or (ARNIT_RS04740 and ARNIT_RS14120) or ARNIT_RS03740 or ARNIT_RS08055

131. 4-Hydroxy-L-glutamate:2-oxoglutarate aminotransferase, EC 2.6.1.23
   2-Oxoglutarate + 4-Hydroxy-L-glutamate <-> L-Glutamate + 4-Hydroxy-2-oxoglutarate  (cytosol)
   Genes: ARNIT_RS10285 and ARNIT_RS00830 and ARNIT_RS14135

132. gamma-glutamyltranspeptidase family protein, EC 2.3.2.2
   L-Glutamate + H+ + L-3-Cyanoalanine -> H2O + CO2 + gamma-Glutamyl-3-aminopropiononitrile  (cytosol)
   Genes: ARNIT_RS00995

133. methionyl aminopeptidase
   H2O + ala-L-Thr-L <-> L-Alanine + L-Threonine  (cytosol)
   Genes: ARNIT_RS05620 or (ARNIT_RS04740 and ARNIT_RS14120) or ARNIT_RS03740 or ARNIT_RS08055

134. aminopeptidase, EC 3.4.13.18
   H2O + Ala-Gln <-> L-Alanine + L-Glutamine  (cytosol)
   Genes: ARNIT_RS05620 or (ARNIT_RS04740 and ARNIT_RS14120) or ARNIT_RS03740 or ARNIT_RS08055

135. aminopeptidase, EC 3.4.13.18
   H2O + ala-L-asp-L <-> L-Alanine + L-Aspartate  (cytosol)
   Genes: ARNIT_RS05620 or (ARNIT_RS14120 and ARNIT_RS04740) or ARNIT_RS03740 or ARNIT_RS08055

136. aminopeptidase, EC 3.4.13.18
   H2O + Ala-His <-> L-Alanine + L-Histidine  (cytosol)
   Genes: ARNIT_RS05620 or (ARNIT_RS04740 and ARNIT_RS14120) or ARNIT_RS03740 or ARNIT_RS08055

137. methionyl aminopeptidase
   H2O + H+ + met-L-ala-L <-> L-Alanine + L-Methionine  (cytosol)
   Genes: ARNIT_RS05620 or (ARNIT_RS14120 and ARNIT_RS04740) or ARNIT_RS03740 or ARNIT_RS08055

138. aminopeptidase, EC 3.4.13.18
   H2O + Gly-Met <-> Glycine + L-Methionine  (cytosol)
   Genes: ARNIT_RS05620 or (ARNIT_RS04740 and ARNIT_RS14120) or ARNIT_RS03740 or ARNIT_RS08055

139. Gly-Leu aminopeptidase, EC 3.4.11.2
   H2O + Gly-Leu <-> Glycine + L-Leucine  (cytosol)
   Genes: ARNIT_RS05620 or (ARNIT_RS14120 and ARNIT_RS04740) or ARNIT_RS03740 or ARNIT_RS08055

140. methionyl aminopeptidase
   H2O + gly-asn-L <-> Glycine + L-Asparagine  (cytosol)
   Genes: ARNIT_RS05620 or (ARNIT_RS14120 and ARNIT_RS04740) or ARNIT_RS03740 or ARNIT_RS08055

141. NAD kinase (dTTP), EC 2.7.1.23
   NAD + TTP <-> NADP + H+ + dTDP  (cytosol)
   Genes: ARNIT_RS12910

142. palmitoyl-lipoteichoic acid synthesis (n=24), linked, N-acetylglucosamine substituted, EC 2.7.8.-
   24 UDP-N-acetylglucosamine + Palmitoyllipoteichoic acid (n=24), linked, unsubstituted <-> 24 UDP + Palmitoyllipoteichoic acid (n=24), linked, N-acetyl-D-glucosamine  (cytosol)
   Genes: ARNIT_RS12685

143. methionyl aminopeptidase
   H2O + gly-pro-L -> Glycine + L-Proline  (cytosol)
   Genes: ARNIT_RS05620 or (ARNIT_RS14120 and ARNIT_RS04740) or ARNIT_RS03740 or ARNIT_RS08055

144. (S)-2-methylbutanoyl-CoA:oxygen 2,3-oxidoreductase, EC 1.3.99.2
   O2 + 2 2-Methylbutyryl-CoA <-> 2 H2O + 2 Tiglyl-CoA  (cytosol)
   Genes: ARNIT_RS05925 or ARNIT_RS06720

145. FACOAL150(anteiso), EC 6.2.1.3
   ATP + CoA + fa4 -> PPi + AMP + fa4coa  (cytosol)
   Genes: ARNIT_RS10960 and ARNIT_RS10975 and ARNIT_RS09445 and ARNIT_RS06735 and ARNIT_RS12575

146. anteisopentadecanoyl-lipoteichoic acid synthesis (n=24), linked, N-acetylglucosamine substituted, EC 2.7.8.-
   24 UDP-N-acetylglucosamine + Anteisopentadecanoyllipoteichoic acid (n=24), linked, unsubstituted <-> 24 UDP + Anteisopentadecanoyllipoteichoic acid (n=24), linked, N-acetyl-D-glucosamine  (cytosol)
   Genes: ARNIT_RS12685

147. NCAIR synthetase and NCAIR mutase
   ATP + H2CO3 + AIR -> ADP + Phosphate + H+ + 5'-Phosphoribosyl-4-carboxy-5-aminoimidazole  (cytosol)
   Genes: ARNIT_RS12570

148. 14-methyl-trans-pentadec-2-enoyl-ACP:NAD+ oxidoreductase (A-specific), EC 1.3.1.0
   NADH + H+ + 14-methyl-trans-pentadec-2-enoyl-ACP -> NAD + 14-methyl-pentadecanoyl-ACP  (cytosol)
   Genes: ARNIT_RS02135

149. 4-amino-5-hydroxymethyl-2-methylpyrimidine synthetase
   H2O + AIR <-> 0.5 O2 + Phosphate + H+ + Glycolaldehyde + Toxopyrimidine  (cytosol)
   Genes: ARNIT_RS01210

150. Ethanolamine:oxygen oxidoreductase (deaminating), EC 1.4.3.8
   NH3 + H2O2 + Glycolaldehyde -> H2O + O2 + Aminoethanol  (cytosol)

151. Acetyl-CoA:carbon-dioxide ligase (ADP-forming), EC 6.4.1.2
   Acetyl-CoA + Carboxybiotin-carboxyl-carrier protein -> Malonyl-CoA + Holo-[carboxylase]  (cytosol)
   Genes: ARNIT_RS03505 and ARNIT_RS02480

152. 10-methyl-trans-undec-2-enoyl-ACP:NAD+ oxidoreductase (A-specific), EC 1.3.1.0
   NADH + H+ + 10-methyl-trans-undec-2-enoyl-ACP -> NAD + 10-methyl-undecanoyl-ACP  (cytosol)
   Genes: ARNIT_RS02135

153. 10-methyl-undecanoyl-ACP:malonyl-[acyl-carrier-protein] C-acyltransferase (decarboxylating), EC 2.3.1.0
   Malonyl-acyl-carrierprotein- + 10-methyl-undecanoyl-ACP -> CO2 + ACP + 12-methyl-3-oxo-tridecanoyl-ACP  (cytosol)
   Genes: ARNIT_RS02485 and ARNIT_RS11595 and ARNIT_RS11525 and ARNIT_RS13830

154. 12-methyl-3-oxo-tridecanoyl-ACP:NADP+ oxidoreductase, EC 1.1.1.0
   NADPH + H+ + 12-methyl-3-oxo-tridecanoyl-ACP <-> NADP + 12-methyl-3-hydroxy-tridecanoyl-ACP  (cytosol)
   Genes: ARNIT_RS02640 and ARNIT_RS04275 and ARNIT_RS10595 and ARNIT_RS11565 and ARNIT_RS02495

155. 6-methyl-trans-hept-2-enoyl-ACP:NAD+ oxidoreductase (A-specific), EC 1.3.1.0
   NADH + H+ + 6-methyl-trans-hept-2-enoyl-ACP -> NAD + 6-methyl-heptanoyl-ACP  (cytosol)
   Genes: ARNIT_RS02135

156. 6-methyl-heptanoyl-ACP:malonyl-[acyl-carrier-protein] C-acyltransferase (decarboxylating), EC 2.3.1.0
   Malonyl-acyl-carrierprotein- + 6-methyl-heptanoyl-ACP -> CO2 + ACP + 8-methyl-3-oxo-nonanoyl-ACP  (cytosol)
   Genes: ARNIT_RS02485 and ARNIT_RS11595 and ARNIT_RS11525 and ARNIT_RS13830

157. 8-methyl-3-oxo-nonanoyl-ACP:NADP+ oxidoreductase, EC 1.1.1.0
   NADPH + H+ + 8-methyl-3-oxo-nonanoyl-ACP <-> NADP + 8-methyl-3-hydroxy-nonanoyl-ACP  (cytosol)
   Genes: ARNIT_RS02640 and ARNIT_RS04275 and ARNIT_RS10595 and ARNIT_RS11565 and ARNIT_RS02495

158. guanylate kinase (GMP:dATP)
   H+ + dATP + GMP <-> GDP + dADP  (cytosol)
   Genes: ARNIT_RS03940

159. RNA transcription
   -> RNA transcription  (cytosol)
   Genes: ARNIT_RS11795 and ARNIT_RS13075 and ARNIT_RS07065 and ARNIT_RS09265 and ARNIT_RS14210 and ARNIT_RS13080 and ARNIT_RS02600 and ARNIT_RS03245 and ARNIT_RS07135

160. Ferrocytochrome-c:oxygen oxidoreductase, EC 1.7.2.1, 1.9.3.1
   O2 + 4 H+ + 4 Cytochrome c2+ <-> 2 H2O + 4 Cytochrome c3+  (cytosol)
   Genes: ARNIT_RS02320 or (ARNIT_RS15320 and ARNIT_RS02310) or (ARNIT_RS15315 and ARNIT_RS02305 and ARNIT_RS15720)

161. aldehyde dehydrogenase (aminoacetaldehyde, NAD)
   H2O + NAD + Aminoacetaldehyde -> NADH + Glycine + 2 H+  (cytosol)
   Genes: ARNIT_RS13950

162. aminopeptidase, EC 3.4.13.18
   H2O + Ala-Leu -> L-Alanine + L-Leucine  (cytosol)
   Genes: ARNIT_RS05620 or (ARNIT_RS14120 and ARNIT_RS04740) or ARNIT_RS03740 or ARNIT_RS08055

163. FACOAL170(anteiso), EC 6.2.1.3
   ATP + CoA + fa12 -> PPi + AMP + fa12coa  (cytosol)
   Genes: ARNIT_RS10960 and ARNIT_RS10975 and ARNIT_RS09445 and ARNIT_RS06735 and ARNIT_RS12575

164. Protein biosynthesis
   -> Protein biosynthesis  (cytosol)
   Genes: ARNIT_RS09800 and ARNIT_RS01450 and ARNIT_RS02470 and ARNIT_RS14330 and ARNIT_RS00590 and ARNIT_RS07140 and ARNIT_RS12535 and ARNIT_RS01510 and ARNIT_RS11765 and ARNIT_RS05600 and ARNIT_RS13090 and ARNIT_RS05590 and ARNIT_RS15310 and ARNIT_RS02200 and ARNIT_RS11770 and ARNIT_RS12565 and ARNIT_RS03920 and ARNIT_RS05595 and ARNIT_RS05610 and ARNIT_RS05535 and ARNIT_RS02465 and ARNIT_RS11850 and ARNIT_RS05545 and ARNIT_RS13095 and ARNIT_RS05650 and ARNIT_RS12940 and ARNIT_RS14415 and ARNIT_RS11750 and ARNIT_RS05555 and ARNIT_RS01485 and ARNIT_RS02605 and ARNIT_RS04605 and ARNIT_RS08365 and ARNIT_RS05580 and ARNIT_RS05560 and ARNIT_RS01445 and ARNIT_RS02990 and ARNIT_RS14235 and ARNIT_RS00770 and ARNIT_RS05550 and ARNIT_RS14215 and ARNIT_RS05540 and ARNIT_RS05530 and ARNIT_RS07115 and ARNIT_RS05585 and ARNIT_RS08560 and ARNIT_RS03285 and ARNIT_RS07125 and ARNIT_RS13085 and ARNIT_RS01525 and ARNIT_RS13820 and ARNIT_RS05565 and ARNIT_RS02105 and ARNIT_RS03865 and ARNIT_RS01515 and ARNIT_RS11115 and ARNIT_RS05520 and ARNIT_RS05570 and ARNIT_RS02750 and ARNIT_RS05525 and ARNIT_RS07120 and ARNIT_RS04040 and ARNIT_RS05605 and ARNIT_RS00850 and ARNIT_RS02860 and ARNIT_RS07130 and ARNIT_RS05515 and ARNIT_RS12935 and ARNIT_RS13120 and ARNIT_RS04655 and ARNIT_RS09775 and ARNIT_RS14225 and ARNIT_RS05575 and ARNIT_RS07145

165. Adenosine 3',5'-bisphosphate 3'-phosphohydrolase, EC 3.1.3.7
   H2O + Adenosine 3-5-bisphosphate -> Phosphate + AMP  (cytosol)
   Genes: ARNIT_RS04685 and ARNIT_RS14760

166. acyl-CoA dehydrogenase (decanoyl-CoA)
   NADH + H+ + (2E)-Decenoyl-CoA -> NAD + Decanoyl-CoA  (cytosol)
   Genes: ARNIT_RS05925

167. 2-Acetolactate methylmutase, EC 5.4.99.3
   ALCTT <-> 2-Oxo-3-hydroxyisovalerate  (cytosol)
   Genes: ARNIT_RS14250

168. 3-Oxooctodecanoyl-ACP:malonyl-[acyl-carrier-protein] C-acyltransferase (decarboxylating), EC 2.3.1.0
   hexadecanoyl-acp + Malonyl-acyl-carrierprotein- -> CO2 + ACP + 3-Oxooctodecanoyl-ACP  (cytosol)
   Genes: ARNIT_RS02485 and ARNIT_RS11595 and ARNIT_RS11525 and ARNIT_RS13830

169. 3-Hydroxyoctodecanoyl-ACP:NADP+ oxidoreductase, EC 1.1.1.0
   NADPH + H+ + 3-Oxooctodecanoyl-ACP <-> NADP + 3-Hydroxyoctodecanoyl-ACP  (cytosol)
   Genes: ARNIT_RS02640 and ARNIT_RS04275 and ARNIT_RS10595 and ARNIT_RS11565 and ARNIT_RS02495

170. isopentadecanoyl-lipoteichoic acid synthesis (n=24), linked, N-acetylglucosamine substituted, EC 2.7.8.-
   24 UDP-N-acetylglucosamine + Isopentadecanoyllipoteichoic acid (n=24), linked, unsubstituted <-> 24 UDP + Isopentadecanoyllipoteichoic acid (n=24), linked, N-acetyl-D-glucosamine  (cytosol)
   Genes: ARNIT_RS12685

171. rxn04132
   H2O + 5-Hydroxyisourate -> CO2 + H+ + (R)-Allantoin  (cytosol)

172. D-mannose-6-phosphate aldose-ketose-isomerase, EC 5.3.1.8
   D-mannose-6-phosphate <-> D-fructose-6-phosphate  (cytosol)
   Genes: ARNIT_RS06595

173. D-glucose-6-phosphate aldose-ketose-isomerase, EC 5.3.1.9
   D-glucose-6-phosphate <-> D-fructose-6-phosphate  (cytosol)
   Genes: ARNIT_RS01070 and ARNIT_RS01835

174. isoheptadecanoyl-lipoteichoic acid synthesis (n=24), linked, N-acetylglucosamine substituted, EC 2.7.8.-
   24 UDP-N-acetylglucosamine + Isoheptadecanoyllipoteichoic acid (n=24), linked, unsubstituted <-> 24 UDP + Isoheptadecanoyllipoteichoic acid (n=24), linked, N-acetyl-D-glucosamine  (cytosol)
   Genes: ARNIT_RS12685

175. FACOAL140(ISO), EC 6.2.1.3
   ATP + CoA + fa1 -> PPi + AMP + fa1coa  (cytosol)
   Genes: ARNIT_RS10960 and ARNIT_RS10975 and ARNIT_RS09445 and ARNIT_RS06735 and ARNIT_RS12575

176. 4-methyl-trans-pent-2-enoyl-ACP:NAD+ oxidoreductase (A-specific), EC 1.3.1.0
   NADH + H+ + 4-methyl-trans-pent-2-enoyl-ACP -> NAD + 4-methyl-pentanoyl-ACP  (cytosol)
   Genes: ARNIT_RS02135

177. 4-methyl-pentanoyl-ACP:malonyl-[acyl-carrier-protein] C-acyltransferase (decarboxylating), EC 2.3.1.0
   Malonyl-acyl-carrierprotein- + 4-methyl-pentanoyl-ACP -> CO2 + ACP + 6-methyl-3-oxo-heptanoyl-ACP  (cytosol)
   Genes: ARNIT_RS02485 and ARNIT_RS11595 and ARNIT_RS11525 and ARNIT_RS13830

178. 6-methyl-3-oxo-heptanoyl-ACP:NADP+ oxidoreductase, EC 1.1.1.0
   NADPH + H+ + 6-methyl-3-oxo-heptanoyl-ACP <-> NADP + 6-methyl-3-hydroxy-heptanoyl-ACP  (cytosol)
   Genes: ARNIT_RS02640 and ARNIT_RS04275 and ARNIT_RS10595 and ARNIT_RS11565 and ARNIT_RS02495

179. 12-methyl-trans-tridec-2-enoyl-ACP:NAD+ oxidoreductase (A-specific), EC 1.3.1.0
   NADH + H+ + 12-methyl-trans-tridec-2-enoyl-ACP -> NAD + 12-methyl-tridecanoyl-ACP  (cytosol)
   Genes: ARNIT_RS02135

180. 12-methyl-tridecanoyl-ACP:malonyl-[acyl-carrier-protein] C-acyltransferase (decarboxylating), EC 2.3.1.0
   Malonyl-acyl-carrierprotein- + 12-methyl-tridecanoyl-ACP -> CO2 + ACP + 14-methyl-3-oxo-pentadecanoyl-ACP  (cytosol)
   Genes: ARNIT_RS02485 and ARNIT_RS11595 and ARNIT_RS11525 and ARNIT_RS13830

181. 14-methyl-3-oxo-pentadecanoyl-ACP:NADP+ oxidoreductase, EC 1.1.1.0
   NADPH + H+ + 14-methyl-3-oxo-pentadecanoyl-ACP <-> NADP + 14-methyl-3-hydroxy-pentadecanoyl-ACP  (cytosol)
   Genes: ARNIT_RS02640 and ARNIT_RS04275 and ARNIT_RS10595 and ARNIT_RS11565 and ARNIT_RS02495

182. Glycerone phosphate phosphohydrolase (alkaline optimum), EC 3.1.3.1, 3.1.3.2
   H2O + Glycerone-phosphate -> Phosphate + Glycerone  (cytosol)
   Genes: ARNIT_RS15580 and ARNIT_RS07470

183. glycerol-3-phosphate: acyl-coa acyltransferase (16:0), EC 2.3.1.15
   H+ + Glycerol-3-phosphate + Palmitoyl-CoA -> CoA + 1-hexadecanoyl-sn-glycerol 3-phosphate  (cytosol)
   Genes: ARNIT_RS13825 and ARNIT_RS02365

184. palmitoyl-1-acylglycerol-3-phosphate O-acyltransferase, EC 2.3.1.51
   Palmitoyl-CoA + 1-hexadecanoyl-sn-glycerol 3-phosphate -> CoA + 1,2-dihexadecanoyl-sn-glycerol 3-phosphate  (cytosol)
   Genes: ARNIT_RS15470 and ARNIT_RS02090

185. FACOAL170(ISO), EC 6.2.1.3
   ATP + CoA + fa11 -> PPi + AMP + fa11coa  (cytosol)
   Genes: ARNIT_RS10960 and ARNIT_RS10975 and ARNIT_RS09445 and ARNIT_RS06735 and ARNIT_RS12575

186. stearoyl-lipoteichoic acid synthesis (n=24), linked, N-acetylglucosamine substituted, EC 2.7.8.-
   24 UDP-N-acetylglucosamine + Stearoyllipoteichoic acid (n=24), linked, unsubstituted <-> 24 UDP + Stearoyllipoteichoic acid (n=24), linked, N-acetyl-D-glucosamine  (cytosol)
   Genes: ARNIT_RS12685

187. FACOAL150(ISO), EC 6.2.1.3
   ATP + CoA + fa3 -> PPi + AMP + fa3coa  (cytosol)
   Genes: ARNIT_RS10975 and ARNIT_RS10960 and ARNIT_RS09445 and ARNIT_RS06735 and ARNIT_RS12575

188. Dihydrolipoamide:NAD+ oxidoreductase, EC 1.8.1.4
   NAD + Dihydrolipoamide <-> NADH + H+ + Lipoamide  (cytosol)
   Genes: ARNIT_RS09935 or ARNIT_RS13025

189. isohexadecanoyl-lipoteichoic acid synthesis (n=24), linked, N-acetylglucosamine substituted, EC 2.7.8.-
   24 UDP-N-acetylglucosamine + Isohexadecanoyllipoteichoic acid (n=24), linked, unsubstituted <-> 24 UDP + Isohexadecanoyllipoteichoic acid (n=24), linked, N-acetyl-D-glucosamine  (cytosol)
   Genes: ARNIT_RS12685

190. 8-methyl-trans-non-2-enoyl-ACP:NAD+ oxidoreductase (A-specific), EC 1.3.1.0
   NADH + H+ + 8-methyl-trans-non-2-enoyl-ACP -> NAD + 8-methyl-nonanoyl-ACP  (cytosol)
   Genes: ARNIT_RS02135

191. 8-methyl-nonanoyl-ACP:malonyl-[acyl-carrier-protein] C-acyltransferase (decarboxylating), EC 2.3.1.0
   Malonyl-acyl-carrierprotein- + 8-methyl-nonanoyl-ACP -> CO2 + ACP + 10-methyl-3-oxo-undecanoyl-ACP  (cytosol)
   Genes: ARNIT_RS02485 and ARNIT_RS11595 and ARNIT_RS11525 and ARNIT_RS13830

192. 10-methyl-3-oxo-undecanoyl-ACP:NADP+ oxidoreductase, EC 1.1.1.0
   NADPH + H+ + 10-methyl-3-oxo-undecanoyl-ACP <-> NADP + 10-methyl-3-hydroxy-undecanoyl-ACP  (cytosol)
   Genes: ARNIT_RS02640 and ARNIT_RS04275 and ARNIT_RS10595 and ARNIT_RS11565 and ARNIT_RS02495

193. acyl-CoA dehydrogenase (dodecanoyl-CoA)
   NADH + H+ + (2E)-Dodecenoyl-CoA -> NAD + Lauroyl-CoA  (cytosol)
   Genes: ARNIT_RS05925

194. rxn04133
   H2O + 5-Hydroxyisourate -> CO2 + H+ + Allantoin  (cytosol)

195. myristoyl-lipoteichoic acid synthesis (n=24), linked, N-acetylglucosamine substituted, EC 2.7.8.-
   24 UDP-N-acetylglucosamine + Myristoyllipoteichoic acid (n=24), linked, unsubstituted <-> 24 UDP + Myristoyllipoteichoic acid (n=24), linked, N-acetyl-D-glucosamine  (cytosol)
   Genes: ARNIT_RS12685

196. protein-dithiol:NADP+ oxidoreductase, EC 1.8.1.8
   NADP + Protein dithiol <-> NADPH + H+ + Protein disulfide  (cytosol)
   Genes: ARNIT_RS14530

197. Cystathionine L-homocysteine-lyase (deaminating), EC 4.4.1.8
   H2O + Cystathionine -> NH3 + Pyruvate + Homocysteine  (cytosol)
   Genes: ARNIT_RS13300

198. pyruvate ferredoxin oxidoreductase, EC 1.2.7.1
   CO2 + Acetyl-CoA + H+ + Reducedferredoxin <-> CoA + Pyruvate + Oxidizedferredoxin  (cytosol)
   Genes: ARNIT_RS01430 or ARNIT_RS01415 or ARNIT_RS01420 or ARNIT_RS01425

199. 2-Acetolactate pyruvate-lyase (carboxylating), EC 2.2.1.6
   TPP + ALCTT <-> Pyruvate + 2-Hydroxyethyl-ThPP  (cytosol)
   Genes: ARNIT_RS08880 and ARNIT_RS08885

200. (S)-2-Aceto-2-hydroxybutanoate pyruvate-lyase (carboxylating), EC 2.2.1.6
   2-Oxobutyrate + 2-Hydroxyethyl-ThPP <-> TPP + 2-Aceto-2-hydroxybutanoate  (cytosol)
   Genes: ARNIT_RS08880 and ARNIT_RS08885

201. sulphite reductase, EC 1.8.7.1
   3 H2O + H2S + 3 Oxidizedferredoxin <-> 6 H+ + Sulfite + 3 Reducedferredoxin  (cytosol)
   Genes: ARNIT_RS15570

202. trans-Octodec-2-enoyl-ACP:NAD+ oxidoreductase (A-specific), EC 1.3.1.0
   NADH + H+ + trans-Octodec-2-enoyl-ACP -> NAD + Octodecanoyl-ACP  (cytosol)
   Genes: ARNIT_RS02135

203. 2-Methylpropanoyl-CoA:oxygen 2,3-oxidoreductase, EC 1.3.99.2
   O2 + 2 Isobutyryl-CoA -> 2 H2O + 2 Methacrylyl-CoA  (cytosol)
   Genes: ARNIT_RS06720

204. isotetradecanoyl-lipoteichoic acid synthesis (n=24), linked, N-acetylglucosamine substituted, EC 2.7.8.-
   24 UDP-N-acetylglucosamine + Isotetradecanoyllipoteichoic acid (n=24), linked, unsubstituted <-> 24 UDP + Isotetradecanoyllipoteichoic acid (n=24), linked, N-acetyl-D-glucosamine  (cytosol)
   Genes: ARNIT_RS12685

205. S-Adenosyl-L-methionine hydrolase, EC 3.3.1.2
   H+ + 5-Methylthioadenosine + L-Homoserine -> H2O + S-Adenosyl-L-methionine  (cytosol)

206. Methyltransferase, EC 2.1.1.-
   S-Adenosyl-L-methionine + Tetrahydropteroyltri-L-glutamate -> S-Adenosyl-homocysteine + H+ + 5-Methyltetrahydropteroyltri-L-glutamate  (cytosol)
   Genes: ARNIT_RS02590

207. 4-hydroxy-benzyl-alcohol dehydrogenase
   NAD + 4-Hydroxy-benzylalcohol -> NADH + H+ + p-Hydroxybenzaldehyde  (cytosol)

208. 2-octaprenylphenol hydroxylase
   O2 + 2 2-Octaprenylphenol -> 2 2-Octaprenyl-6-hydroxyphenol  (cytosol)

209. stearoyl-cardiolipin synthase
   2 Phosphatidylglycerol dioctadecanoyl -> Glycerol + Stearoylcardiolipin (B. subtilis)  (cytosol)

210. menaquinone biosynthesis protein-related, EC 2.5.1.64, 4.1.1.71, 4.1.3.-
   2-Oxoglutarate + H+ + Isochorismate -> CO2 + Pyruvate + SHCHC  (cytosol)

211. 2-octaprenyl-6-methoxyphenol hydroxylase
   O2 + 2-Octaprenyl-6-methoxyphenol -> H2O + 2-Octaprenyl-6-methoxy-1,4-benzoquinone  (cytosol)

212. rxn12008, EC 2.5.1.-
   Isopentenyldiphosphate + all-trans-Heptaprenyl diphosphate -> PPi + H+ + Farnesylfarnesylgeraniol  (cytosol)

213. peptide-methionine:thioredoxin-disulfide S-oxidoreductase, EC 1.8.4.12
   H2O + trdox + Peptide-L-methionine <-> trdrd + Peptide-L-methionine (R)-S-oxide  (cytosol)
   Genes: ARNIT_RS11895

214. hydrogen peroxide reductase (thioredoxin), EC 1.11.1.-
   H2O2 + trdrd -> 2 H2O + trdox  (cytosol)
   Genes: ARNIT_RS14535 and ARNIT_RS08915 and ARNIT_RS05725 and ARNIT_RS09970 and ARNIT_RS02205